One subsystem of Path2Models BMID000000140217, a genome-scale metabolic model of Janthinobacterium sp. (strain Marseille): 10 reactions and 16 genes.
The model assigns no subsystems; reactions are grouped by the KEGG pathway of their KEGG reaction, so a group may be only a fragment of its pathway. Arrows are two-way because the pipeline did not curate directions.

1. R07765, EC 1.3.1.93
   H(+) + NADH(2-) + (2E)-Octadecenoyl-[acp] ⇌ Octadecanoyl-[acyl-carrier protein] + NAD(+)  (intracellular)
   Genes: mma_1203

2. Acyl-[acyl-carrier-protein],hydrogen-donor:oxygen oxidoreductase, EC 1.14.19.2
   Oleoyl-[acyl-carrier protein] + 2 H2O + an oxidized electron acceptor ⇌ Octadecanoyl-[acyl-carrier protein] + AH2 + dioxygen  (intracellular)
   Genes: mma_2567

3. steroyl-CoA,hydrogen-donor:oxygen oxidoreductase, EC 1.14.19.1
   2 H(+) + 2 ferrocytochrome b5 + stearoyl-CoA(4-) + dioxygen ⇌ 2 ferricytochrome b5 + 2 H2O + oleoyl-CoA(4-)  (intracellular)
   Genes: mma_2567 or MetaCyc_GJ8U_2611_MONOMER

4. Oleoyl-CoA hydrolase, EC 3.1.2.-, 3.1.2.2, 3.1.2.20
   H2O + oleoyl-CoA(4-) ⇌ H(+) + CoA + oleate  (intracellular)
   Genes: mma_3681 or mma_1538

5. R07764, EC 4.2.1.134
   H2O + (2E)-Octadecenoyl-[acp] ⇌ 3-Hydroxyoctadecanoyl-[acp]  (intracellular)
   Genes: mma_2047

6. R07763, EC 1.1.1.100
   H(+) + 3-Oxostearoyl-[acp] + NADPH ⇌ 3-Hydroxyoctadecanoyl-[acp] + NADP(+)  (intracellular)
   Genes: mma_0550 or mma_1358 or mma_1860 or mma_2018

7. R07759, EC 1.1.1.-, 1.1.1.211, 1.1.1.330
   H(+) + 3-oxooctadecanoyl-CoA(4-) + NADPH ⇌ 3-hydroxyoctadecanoyl-CoA(4-) + NADP(+)  (intracellular)
   Genes: mma_0550 or mma_1358 or mma_1860 or mma_2018

8. R07762, EC 2.3.1.179, 2.3.1.199, 2.3.1.41
   CO(2) + 3-Oxostearoyl-[acp] + holo-[acyl-carrier protein] ⇌ carboxyacetyl-[acyl-carrier protein] + palmitoyl-[acyl-carrier protein]  (intracellular)
   Genes: mma_0919 or mma_1020 or mma_1360

9. Palmitoyl-CoA hydrolase, EC 3.1.2.2, 3.1.2.22
   H2O + palmitoyl-CoA ⇌ H(+) + palmitate + CoA  (intracellular)
   Genes: mma_0276 or mma_3681 or mma_1538 or mma_0275 or MetaCyc_GJ8U_283_MONOMER

10. Stearoyl-CoA hydrolase, EC 3.1.2.2, 3.1.2.20
   H2O + stearoyl-CoA(4-) ⇌ H(+) + CoA + stearate  (intracellular)
   Genes: mma_3681 or mma_1538

Genes: mma_1203, mma_2047, mma_0919, mma_1020, mma_1360, mma_0550, mma_1358, mma_1860, mma_2018, mma_0276, mma_3681, mma_1538, mma_0275, MetaCyc_GJ8U_283_MONOMER, mma_2567, MetaCyc_GJ8U_2611_MONOMER

Subsystem: Biosynthesis of unsaturated fatty acids